Lactobacillus panis DSM 6035 (Tjmoutinho/Lactobacillus): Nicotinate and nicotinamide metabolism
Organism: Limosilactobacillus panis DSM 6035
11 reactions and 12 genes.
The model file names no subsystems; reactions are grouped by the subsystem or pathway that their identifiers have in BiGG, VMH, KEGG or MetaCyc, so a group may be only a fragment of its pathway.

1. N-Ribosylnicotinamide:orthophosphate ribosyltransferase, EC 2.4.2.1
   Phosphate + N-Ribosylnicotinamide ⇌ H+ + Nicotinamide + Ribose 1-phosphate  (cytosol)
   Genes: 1423782_._4_._peg_._733

2. Nicotinamide amidohydrolase, EC 3.5.1.19, 3.5.1.4
   H2O + Nicotinamide → NH3 + Niacin  (cytosol)
   Genes: 1423782_._4_._peg_._876

3. Nicotinate D-ribonucleoside:orthophosphate ribosyltransferase, EC 2.4.2.1
   Phosphate + Nicotinate D-ribonucleoside ⇌ H+ + Niacin + Ribose 1-phosphate  (cytosol)
   Genes: 1423782_._4_._peg_._733

4. Nicotinate D-ribonucleotide:diphosphate phosphoribosyltransferase, EC 2.4.2.11
   PPi + Nicotinate ribonucleotide ⇌ PRPP + Niacin  (cytosol)
   Genes: 1423782_._4_._peg_._875 or 1423782_._4_._peg_._985

5. Nicotinate-nucleotide:pyrophosphate phosphoribosyltransferase (carboxylating), EC 2.4.2.19
   H+ + PRPP + Quinolinate → CO2 + PPi + Nicotinate ribonucleotide  (cytosol)
   Genes: 1423782_._4_._peg_._1639

6. ATP:nicotinamide-nucleotide adenylyltransferase, EC 2.7.7.1, 2.7.7.18
   ATP + Nicotinate ribonucleotide ⇌ PPi + Deamido-NAD  (cytosol)
   Genes: 1423782_._4_._peg_._1935 or 1423782_._4_._peg_._1935

7. deamido-NAD+:ammonia ligase (AMP-forming), EC 6.3.1.5, 6.3.5.1
   ATP + NH3 + Deamido-NAD → NAD + PPi + AMP + 2 H+  (cytosol)
   Genes: 1423782_._4_._peg_._984

8. NADPH:NAD+ oxidoreductase (B-specific), EC 1.6.1.1, 1.6.1.2, 1.6.1.3
   NAD + NADPH ⇌ NADH + NADP  (cytosol)
   Genes: (1423782_._4_._peg_._312 or 1423782_._4_._peg_._313) or 1423782_._4_._peg_._311

9. ATP:N-ribosylnicotinamide 5'-phosphotransferase, EC 2.7.1.22
   ATP + N-Ribosylnicotinamide ⇌ ADP + H+ + Nicotinamide ribonucleotide  (cytosol)
   Genes: 1423782_._4_._peg_._1079

10. ATP:nicotinamide-nucleotide adenylyltransferase, EC 2.7.7.1, 2.7.7.18
   ATP + Nicotinamide ribonucleotide ⇌ NAD + PPi  (cytosol)
   Genes: 1423782_._4_._peg_._1935

11. ATP:NAD+ 2'-phosphotransferase, EC 2.7.1.23
   ATP + NAD ⇌ NADP + ADP + H+  (cytosol)
   Genes: 1423782_._4_._peg_._1490

Genes: 1423782_._4_._peg_._1639, 1423782_._4_._peg_._876, 1423782_._4_._peg_._1935, 1423782_._4_._peg_._733, 1423782_._4_._peg_._312, 1423782_._4_._peg_._313, 1423782_._4_._peg_._311, 1423782_._4_._peg_._875, 1423782_._4_._peg_._985, 1423782_._4_._peg_._1079, 1423782_._4_._peg_._1490, 1423782_._4_._peg_._984